Pentose Phosphate Pathway in an organism or community that the file does not name
Subsystem of iJL208 with inactive CHTNDAe (jclachance/iJL208), a genome-scale metabolic model of an organism or community that the file does not name. It holds 5 reactions and 5 genes.

- 6-phospho-D-glucono-1,5-lactone + H2O -> 6-Phospho-D-gluconate + H+ in the cytosol. 6-phosphogluconolactonase (EC 3.1.1.31), encoded by Mfl031. Closed in the default model.
- alpha-D-Ribose 5-phosphate <-> D-Ribulose 5-phosphate in the cytosol. ribose-5-phosphate isomerase (EC 5.3.1.6), encoded by Mfl105.
- D-Ribulose 5-phosphate <-> D-Xylulose 5-phosphate in the cytosol. ribulose 5-phosphate 3-epimerase (EC 5.1.3.1), encoded by Mfl223 or Mfl640.
- alpha-D-Ribose 5-phosphate + D-Xylulose 5-phosphate -> Glyceraldehyde 3-phosphate + Sedoheptulose 7-phosphate in the cytosol. transketolase (EC 2.2.1.1), encoded by Mfl349. Closed in the default model.
- D-Erythrose 4-phosphate + D-Xylulose 5-phosphate -> D-Fructose 6-phosphate + Glyceraldehyde 3-phosphate in the cytosol. transketolase (EC 2.2.1.1), encoded by Mfl349. Closed in the default model.